One subsystem of Prevotella_pallens_ATCC_700821 (opencobra/cobratoolbox), a genome-scale metabolic model of Prevotella pallens ATCC 700821: 8 reactions and 4 genes.

- Maltose + maltotriose -> D-glucose + Maltotetraose in the cytosol. Amylomaltase (maltotriose) (EC 2.4.1.25), encoded by g.28900.CDS.119.
- Maltose + Maltotetraose -> D-glucose + maltopentaose in the cytosol. Amylomaltase (maltotetraose) (EC 2.4.1.25), encoded by g.28900.CDS.119.
- Maltose + maltopentaose -> D-glucose + Maltohexaose in the cytosol. Amylomaltase (maltopentaose) (EC 2.4.1.25), encoded by g.28900.CDS.119.
- Maltose + Maltohexaose -> D-glucose + maltoheptaose in the cytosol. Amylomaltase (maltohexaose) (EC 2.4.1.25), encoded by g.28900.CDS.119.
- H2O + Sucrose 6-phosphate -> D-Fructose + D-Glucose 6-phosphate in the cytosol. beta-fructofuranosidase (EC 3.2.1.26), encoded by g.28900.CDS.458.
- phosphate + Glycogen -> D-Glucose 1-phosphate in the cytosol. glycogen phosphorylase, encoded by g.28900.CDS.196.
- 3 H+ + 3-Phospho-D-glyceroyl phosphate + D-Glucose 1-phosphate <-> 3-Phospho-D-glycerate + D-Glucose 1,6-bisphosphate in the cytosol. 3 phospho D glyceroyl phosphate alpha D glucose 1 phosphate 6 phosphotransferase, encoded by g.28900.CDS.1658.
- H2O + Maltose -> 2 D-glucose in the cytosol. alpha-glucosidase (EC 3.2.1.20), no gene assigned.

Genes: g.28900.CDS.119, g.28900.CDS.458, g.28900.CDS.1658, g.28900.CDS.196

Subsystem: Starch and sucrose metabolism